SRR9219909.asm1 (Gibbons-Lab/2021_microbiome_course_data): Transport (part 2 of 2)
Organism: an organism or community that the file does not name
159 reactions and 129 genes.
The model file names no subsystems; reactions are grouped by the subsystem or pathway that their identifiers have in BiGG, VMH, KEGG or MetaCyc, so a group may be only a fragment of its pathway.

80. D-mannose transport via PEP:Pyr PTS (MANpts)
   D-Mannose [extracellular space] + Phosphoenolpyruvate [cytosol] => D-Mannose 6-phosphate [cytosol] + Pyruvate [cytosol]
   Genes: k141_134_281 or (k141_134_281 and k141_134_78)

81. Melibiose transport via ABC system (import) (MELIBabc)
   ATP [cytosol] + H2O [cytosol] + Melibiose [extracellular space] => ADP [cytosol] + H+ [cytosol] + Melibiose [cytosol] + Phosphate [cytosol]
   Genes: k141_177_20 and k141_177_21

82. D-methionine transport via ABC system (METDabc)
   ATP [cytosol] + H2O [cytosol] + D-Methionine [extracellular space] => ADP [cytosol] + H+ [cytosol] + D-Methionine [cytosol] + Phosphate [cytosol]
   Genes: (k141_139_22 and k141_139_24 and k141_247_37) or (k141_139_22 and k141_247_37 and k141_247_38) or (k141_139_24 and k141_247_36 and k141_247_37) or (k141_255_42 and k141_36_2 and k141_36_3 and k141_36_5)

83. L-Methionine S-oxide transport via ABC system (METSOX1abc)
   ATP [cytosol] + H2O [cytosol] + L-Methionine Sulfoxide [extracellular space] => ADP [cytosol] + H+ [cytosol] + L-Methionine Sulfoxide [cytosol] + Phosphate [cytosol]
   Genes: k141_139_22 and k141_247_38

84. L-Methionine R-oxide transport via ABC system (METSOX2abc)
   ATP [cytosol] + H2O [cytosol] + L-methionine-R-sulfoxide [extracellular space] => ADP [cytosol] + H+ [cytosol] + L-methionine-R-sulfoxide [cytosol] + Phosphate [cytosol]
   Genes: k141_139_22 and k141_247_38

85. L methionine R oxide transport via ABC system (METSRabc)
   ATP [cytosol] + H2O [cytosol] + L methionine R oxide [extracellular space] => ADP [cytosol] + H+ [cytosol] + L methionine R oxide [cytosol] + Phosphate [cytosol]
   Genes: (k141_139_22 and k141_139_24 and k141_247_37) or (k141_255_42 and k141_36_2 and k141_36_3 and k141_36_5)

86. L methionine S oxide transport via ABC system (METSabc)
   ATP [cytosol] + H2O [cytosol] + L Methionine S oxide [extracellular space] => ADP [cytosol] + H+ [cytosol] + L Methionine S oxide [cytosol] + Phosphate [cytosol]
   Genes: (k141_139_22 and k141_139_24 and k141_247_37) or (k141_255_42 and k141_36_2 and k141_36_3 and k141_36_5)

87. L-methionine transport via ABC system (METabc)
   ATP [cytosol] + H2O [cytosol] + L-Methionine [extracellular space] => ADP [cytosol] + H+ [cytosol] + L-Methionine [cytosol] + Phosphate [cytosol]
   Genes: k141_247_126 or k141_247_127 or k141_247_348 or k141_36_2 or k141_36_3 or (k141_139_22 and k141_139_24) or (k141_139_24 and k141_247_36) or (k141_139_22 and k141_139_24 and k141_247_37) or (k141_139_22 and k141_247_37 and k141_247_38) or (k141_139_24 and k141_247_36 and k141_247_37) or (k141_255_42 and k141_36_2 and k141_36_3 and k141_36_5)

88. D-Mannitol 1-phosphate transport (transport mechanism unknown - evidence from biolog data) (MNL1P_Et)
   D-Mannitol 1-phosphate [extracellular space] <=> D-Mannitol 1-phosphate [cytosol]

89. Mannitol transport via PEP:Pyr PTS (MNLpts)
   D-Mannitol [extracellular space] + Phosphoenolpyruvate [cytosol] => D-Mannitol 1-phosphate [cytosol] + Pyruvate [cytosol]
   Genes: k141_134_281

90. Methanesulfonate transport via ABC system (MSO3abc)
   ATP [cytosol] + H2O [cytosol] + Methanesulfonate [extracellular space] => ADP [cytosol] + H+ [cytosol] + Methanesulfonate [cytosol] + Phosphate [cytosol]
   Genes: k141_134_22

91. Sodium proton antiporter (H:NA is 2) (NAt3_2)
   2 H+ [extracellular space] + Sodium [cytosol] => 2 H+ [cytosol] + Sodium [extracellular space]
   Genes: k141_134_384 or (k141_134_384 and k141_247_173)

92. L phenylalanine reversible transport via proton symport (PHEt2r)
   H+ [extracellular space] + L-Phenylalanine [extracellular space] => H+ [cytosol] + L-Phenylalanine [cytosol]
   Genes: k141_134_378 or (k141_134_151 and k141_134_386)

93. Phosphate transport via ABC system (PIabc), EC 3.6.3.27
   ATP [cytosol] + H2O [cytosol] + Phosphate [extracellular space] => ADP [cytosol] + H+ [cytosol] + 2 Phosphate [cytosol]
   Genes: k141_134_167 or k141_134_168 or k141_134_169 or (k141_134_167 and k141_134_168) or (k141_134_167 and k141_134_169) or (k141_134_167 and k141_134_168 and k141_134_169) or (k141_134_167 and k141_134_168 and k141_134_170) or (k141_134_167 and k141_134_168 and k141_134_169 and k141_134_170)

94. Propanoyl phosphate transport (transport mechanism unknown - evidence from biolog data) (PPAP_Et)
   Propanoyl phosphate [extracellular space] <=> Propanoyl phosphate [cytosol]

95. Diphosphate transport in via ABC system (PPIabc)
   ATP [cytosol] + H2O [cytosol] + Diphosphate [extracellular space] => ADP [cytosol] + H+ [cytosol] + Phosphate [cytosol] + Diphosphate [cytosol]
   Genes: k141_134_167

96. Tripeptide Opp3 transport (PROHISGLUtr)
   ATP [cytosol] + H2O [cytosol] + Proline-histidine-glutamine tripeptide [extracellular space] => ADP [cytosol] + H+ [cytosol] + Phosphate [cytosol] + Proline-histidine-glutamine tripeptide [cytosol]
   Genes: k141_134_146 and k141_139_87 and k141_139_88 and k141_247_15

97. L-proline transport via ABC system (PROabc)
   ATP [cytosol] + H2O [cytosol] + L-Proline [extracellular space] => ADP [cytosol] + H+ [cytosol] + Phosphate [cytosol] + L-Proline [cytosol]
   Genes: k141_139_189 or k141_247_126 or k141_247_127 or k141_247_348 or k141_36_2 or k141_36_3 or (k141_139_23 and k141_139_24) or (k141_139_24 and k141_247_543)

98. Putrescine transport via ABC system (PTRCabc), EC 3.6.3.31
   ATP [cytosol] + H2O [cytosol] + Putrescine [extracellular space] => ADP [cytosol] + H+ [cytosol] + Phosphate [cytosol] + Putrescine [cytosol]
   Genes: k141_134_258 or k141_255_36 or (k141_134_337 and k141_255_36) or (k141_255_7 and k141_41_24) or (k141_36_8 and k141_78_18)

99. Agmatine/putrescine antiporter (periplasm) (AGMPTRCtpp)
   Agmatine [periplasm] + Putrescine [cytosol] <=> Agmatine [cytosol] + Putrescine [periplasm]
   Genes: k141_134_386

100. Riboflavin transport in via proton symport (RIBFLVt2)
   H+ [extracellular space] + Riboflavin C17H20N4O6 [extracellular space] => H+ [cytosol] + Riboflavin C17H20N4O6 [cytosol]
   Genes: k141_247_549

101. L-Rhamnose transport (transport mechanism unknown - evidence from biolog data) (RMN_Et)
   L-Rhamnose [extracellular space] <=> L-Rhamnose [cytosol]

102. L-rhamnose transport (ATP-dependent) (RMNabc)
   ATP [cytosol] + H2O [cytosol] + L-Rhamnose [extracellular space] => ADP [cytosol] + H+ [cytosol] + Phosphate [cytosol] + L-Rhamnose [cytosol]
   Genes: k141_139_117 and k141_139_209 and k141_139_87 and k141_139_88

103. Tripeptide transport (SERGLUGLNtr)
   ATP [cytosol] + H2O [cytosol] + Serine-glutamine-glycine tripeptide [extracellular space] => ADP [cytosol] + H+ [cytosol] + Phosphate [cytosol] + Serine-glutamine-glycine tripeptide [cytosol]
   Genes: k141_134_146 and k141_139_87 and k141_139_88 and k141_247_15

104. L-serine transport via ABC system (periplasm) (SERabcpp)
   ATP [cytosol] + H2O [cytosol] + L-Serine [periplasm] => ADP [cytosol] + H+ [cytosol] + Phosphate [cytosol] + L-Serine [cytosol]
   Genes: k141_255_18 and k141_255_19 and k141_255_20 and k141_255_21

105. L serine reversible transport via proton symport (SERt2r)
   H+ [extracellular space] + L-Serine [extracellular space] => H+ [cytosol] + L-Serine [cytosol]
   Genes: k141_134_378 or k141_134_386

106. SKMt2
   H+ [extracellular space] + Shikimate [extracellular space] => H+ [cytosol] + Shikimate [cytosol]
   Genes: k141_175_3

107. Siderophore Mediated Iron Acquisition: Staphyloferrin A transport via ABC (SMIA1abc)
   ATP [cytosol] + H2O [cytosol] + Iron bound extracellular staphyloferrin B [extracellular space] => ADP [cytosol] + Fe2+ [cytosol] + H+ [cytosol] + Phosphate [cytosol] + Staphyloferrin B [cytosol]
   Genes: k141_247_231

108. STFRNBt
   Staphyloferrin B [cytosol] => Staphyloferrin B [extracellular space]

109. Siderophore Mediated Iron Acquisition: Staphyloferrin B transport via ABC (SMIA2abc)
   ATP [cytosol] + H2O [cytosol] + Iron bound extracellular staphyloferrin A [extracellular space] => ADP [cytosol] + Fe2+ [cytosol] + H+ [cytosol] + Phosphate [cytosol] + Staphyloferrin A [cytosol]
   Genes: k141_247_231

110. Siderophore Mediated Iron Acquisition: Staphyloferrin A export (SMIA1Eabc)
   ATP [cytosol] + H2O [cytosol] + Staphyloferrin A [cytosol] => ADP [cytosol] + H+ [cytosol] + Phosphate [cytosol] + Staphyloferrin A [extracellular space]
   Genes: k141_247_231

111. Spermidine transport via ABC system (SPMDabc), EC 3.6.3.31
   ATP [cytosol] + H2O [cytosol] + Spermidine [extracellular space] => ADP [cytosol] + H+ [cytosol] + Phosphate [cytosol] + Spermidine [cytosol]
   Genes: k141_134_258 or k141_134_337 or k141_255_36 or (k141_255_7 and k141_41_24) or (k141_36_8 and k141_78_18)

112. Sucrose ABC transporter (periplasm) (SUCRabcpp_syn)
   ATP [cytosol] + H2O [cytosol] + Sucrose [periplasm] => ADP [cytosol] + H+ [cytosol] + Phosphate [cytosol] + Sucrose [cytosol]
   Genes: k141_134_337 and k141_41_9 and k141_45_21

113. Sucrose transport via PEP:Pyr PTS (SUCpts)
   Phosphoenolpyruvate [cytosol] + Sucrose [extracellular space] => Pyruvate [cytosol] + Sucrose 6-phosphate [cytosol]
   Genes: k141_134_281 or k141_134_78 or (k141_134_281 and k141_134_78)

114. Sulfate transport via ABC system (SULabc), EC 3.6.3.25
   ATP [cytosol] + H2O [cytosol] + Sulfate [extracellular space] => ADP [cytosol] + H+ [cytosol] + Phosphate [cytosol] + Sulfate [cytosol]
   Genes: k141_134_258 or k141_139_254

115. Sulfur diffusion (St)
   Sulfur [extracellular space] <=> Sulfur [cytosol]
   Genes: none (spontaneous)

116. Tartrate/succinate antiporter (TARTRt7)
   Succinate [cytosol] + L-tartrate [extracellular space] <=> Succinate [extracellular space] + L-tartrate [cytosol]

117. Taurine transport via ABC system (TAURabc), EC 3.6.3.36
   ATP [cytosol] + H2O [cytosol] + Taurine [extracellular space] => ADP [cytosol] + H+ [cytosol] + Phosphate [cytosol] + Taurine [cytosol]
   Genes: k141_134_22 or k141_247_393 or k141_247_536

118. Thiamine transport via ABC system (THMabc)
   ATP [cytosol] + H2O [cytosol] + Thiamin [extracellular space] => ADP [cytosol] + H+ [cytosol] + Phosphate [cytosol] + Thiamin [cytosol]
   Genes: k141_247_536 and k141_247_537

119. L threonine reversible transport via proton symport (THRt2r)
   H+ [extracellular space] + L-Threonine [extracellular space] => H+ [cytosol] + L-Threonine [cytosol]
   Genes: k141_134_378

120. Trehalose  transport via ABC system (TREabc)
   ATP [cytosol] + H2O [cytosol] + Trehalose [extracellular space] => ADP [cytosol] + H+ [cytosol] + Phosphate [cytosol] + Trehalose [cytosol]
   Genes: k141_177_20 or (k141_134_338 and k141_248_36 and k141_41_9)

121. Trehalose transport via PEP:Pyr PTS (TREpts), EC 2.7.1.69
   Phosphoenolpyruvate [cytosol] + Trehalose [extracellular space] => Pyruvate [cytosol] + Alpha,alpha'-Trehalose 6-phosphate [cytosol]
   Genes: k141_134_281 or (k141_134_281 and k141_134_78)

122. L tryptophan reversible transport via proton symport (TRPt2r)
   H+ [extracellular space] + L-Tryptophan [extracellular space] => H+ [cytosol] + L-Tryptophan [cytosol]
   Genes: k141_134_378 or k141_134_386

123. Thiosulfate transport via ABC system (TSULabc), EC 3.6.3.25
   ATP [cytosol] + H2O [cytosol] + Thiosulfate [extracellular space] => ADP [cytosol] + H+ [cytosol] + Phosphate [cytosol] + Thiosulfate [cytosol]
   Genes: k141_139_254

124. Trithionate transport (TTONtex)
   Trithionate [extracellular space] => Trithionate [periplasm]

125. L tyrosine reversible transport via proton symport (TYRt2r)
   H+ [extracellular space] + L-Tyrosine [extracellular space] => H+ [cytosol] + L-Tyrosine [cytosol]
   Genes: k141_134_378 or k141_134_386

126. Urate permease (URATEt_1)
   H+ [extracellular space] + Urate [extracellular space] => H+ [cytosol] + Urate [cytosol]
   Genes: k141_247_254 or k141_247_319

127. Uracil transport in via proton symport (URAt2)
   H+ [extracellular space] + Uracil [extracellular space] => H+ [cytosol] + Uracil [cytosol]
   Genes: k141_247_180 or k141_247_319

128. L-valine transport via ABC system (VALabc)
   ATP [cytosol] + H2O [cytosol] + L-Valine [extracellular space] => ADP [cytosol] + H+ [cytosol] + Phosphate [cytosol] + L-Valine [cytosol]
   Genes: k141_247_126 or k141_247_127 or k141_247_348 or k141_36_2 or k141_36_3 or (k141_255_18 and k141_255_19 and k141_255_20 and k141_255_21)

129. L valine reversible transport via proton symport (VALt2r)
   H+ [extracellular space] + L-Valine [extracellular space] => H+ [cytosol] + L-Valine [cytosol]
   Genes: k141_247_195 or k141_247_22 or (k141_247_195 and k141_247_196)

130. Xanthine transport in via proton symport (XANt2)
   H+ [extracellular space] + Xanthine [extracellular space] => H+ [cytosol] + Xanthine [cytosol]
   Genes: k141_247_254

131. Xylotriose ABC transport (XYL3abc)
   ATP [cytosol] + H2O [cytosol] + Xylotriose [extracellular space] => ADP [cytosol] + H+ [cytosol] + Phosphate [cytosol] + Xylotriose [cytosol]
   Genes: k141_134_143 and k141_134_144 and k141_134_146 and k141_134_147

132. Oligo-xylan ABC transport (XYLANabc)
   ATP [cytosol] + H2O [cytosol] + Xylan (4 backbone units, 1 glcur side chain) [extracellular space] => ADP [cytosol] + H+ [cytosol] + Phosphate [cytosol] + Xylan (4 backbone units, 1 glcur side chain) [cytosol]
   Genes: (k141_134_143 and k141_134_144 and k141_134_146 and k141_134_147) or (k141_139_117 and k141_139_87 and k141_139_88 and k141_247_11)

133. Xylobiose ABC transport (XYLBabc)
   ATP [cytosol] + H2O [cytosol] + Xylobiose [extracellular space] => ADP [cytosol] + H+ [cytosol] + Phosphate [cytosol] + Xylobiose [cytosol]
   Genes: k141_134_143 and k141_134_144 and k141_134_146 and k141_134_147

134. D-xylose transport via ABC system (XYLabc)
   ATP [cytosol] + H2O [cytosol] + D-Xylose [extracellular space] => ADP [cytosol] + H+ [cytosol] + Phosphate [cytosol] + D-Xylose [cytosol]
   Genes: k141_247_139 or (k141_134_143 and k141_134_144 and k141_134_146 and k141_134_147) or (k141_139_117 and k141_139_87 and k141_139_88 and k141_247_11)

135. D-xylose transport in via proton symport (XYLt2)
   H+ [extracellular space] + D-Xylose [extracellular space] => H+ [cytosol] + D-Xylose [cytosol]
   Genes: k141_36_8

136. Facilitated diffusion (r0963)
   Folate [extracellular space] => Folate [cytosol]
   Genes: k141_247_549

137. Acetoin transport via ABC system (ACTNabc)
   R Acetoin [extracellular space] + ATP [cytosol] + H2O [cytosol] => R Acetoin [cytosol] + ADP [cytosol] + H+ [cytosol] + Phosphate [cytosol]
   Genes: k141_247_160 or (k141_247_46 and k141_247_48 and k141_247_495)

138. Acetoin efflux  via ABC system (ACTNabc1)
   R Acetoin [cytosol] + ATP [cytosol] + H2O [cytosol] => R Acetoin [extracellular space] + ADP [cytosol] + H+ [cytosol] + Phosphate [cytosol]
   Genes: k141_247_46 and k141_247_48 and k141_247_495

139. Cadminum transport out via antiport (CD2t4)
   Cadmium [cytosol] + H+ [extracellular space] + Potassium [extracellular space] => Cadmium [extracellular space] + H+ [cytosol] + Potassium [cytosol]
   Genes: k141_139_142

140. Potassium transport via uniport (facilitated diffusion) (Kt1)
   Potassium [extracellular space] <=> Potassium [cytosol]
   Genes: k141_247_501

141. Ammonium transport out via K+ antiport (NH4t4)
   Potassium [cytosol] + Ammonium [extracellular space] => Potassium [extracellular space] + Ammonium [cytosol]
   Genes: k141_134_349

142. Zinc transport out via antiport (ZN2t4)
   H+ [extracellular space] + Potassium [extracellular space] + Zinc [cytosol] => H+ [cytosol] + Potassium [cytosol] + Zinc [extracellular space]
   Genes: k141_139_142

143. Zinc transport via ABC system (ZNabc), EC 3.6.3.5
   ATP [cytosol] + H2O [cytosol] + Zinc [extracellular space] => ADP [cytosol] + H+ [cytosol] + Phosphate [cytosol] + Zinc [cytosol]
   Genes: k141_175_25 or k141_247_231 or k141_247_324 or k141_78_18 or (k141_247_230 and k141_247_231) or (k141_247_11 and k141_247_12 and k141_247_14)

144. Cobalt (Co+2) transport via diffusion (extracellular to cytoplasm) (COBALTt5)
   Co2+ [cytosol] <=> Co2+ [extracellular space]
   Genes: k141_247_367

145. Cobalt transport via ABC system (COabc)
   ATP [cytosol] + Co2+ [extracellular space] + H2O [cytosol] => ADP [cytosol] + Co2+ [cytosol] + H+ [cytosol] + Phosphate [cytosol]
   Genes: k141_247_157 or k141_247_549 or (k141_247_11 and k141_247_12 and k141_247_14)

146. Copper transport via ABC system (Cuabc), EC 3.6.3.4
   ATP [cytosol] + Copper [extracellular space] + H2O [cytosol] => ADP [cytosol] + Copper [cytosol] + H+ [cytosol] + Phosphate [cytosol]
   Genes: k141_121_22

147. Copper export via ATPase (Cut1), EC 3.6.3.4
   ATP [cytosol] + Copper [cytosol] + H2O [cytosol] => ADP [cytosol] + Copper [extracellular space] + H+ [cytosol] + Phosphate [cytosol]
   Genes: k141_121_22

148. Magnesium transport via ABC system (MG2abc), EC 3.6.3.2
   ATP [cytosol] + H2O [cytosol] + Magnesium [extracellular space] => ADP [cytosol] + H+ [cytosol] + Magnesium [cytosol] + Phosphate [cytosol]
   Genes: k141_139_81 or k141_247_367

149. Magnesium transport in/out via permease (no H+) (MGt5)
   Magnesium [cytosol] <=> Magnesium [extracellular space]
   Genes: k141_247_367

150. Manganese transport via ABC system (MNabc), EC 3.6.3.35
   ATP [cytosol] + H2O [cytosol] + Manganese [extracellular space] => ADP [cytosol] + H+ [cytosol] + Manganese [cytosol] + Phosphate [cytosol]
   Genes: k141_247_230 or k141_247_401 or k141_78_18 or (k141_247_231 and k141_247_232)

151. T0034b (MNabc_rev), EC 3.6.3.35
   ATP [cytosol] + H2O [cytosol] + Manganese [cytosol] => ADP [cytosol] + H+ [cytosol] + Manganese [extracellular space] + Phosphate [cytosol]
   Genes: k141_247_230

152. Manganese transport in via proton symport (MNt2)
   H+ [extracellular space] + Manganese [extracellular space] => H+ [cytosol] + Manganese [cytosol]
   Genes: k141_248_47

153. Mn2t
   2 H+ [extracellular space] + Manganese [cytosol] => 2 H+ [cytosol] + Manganese [extracellular space]
   Genes: k141_248_47

154. Molybdate transport via ABC system (MOBDabc), EC 3.6.3.29
   ATP [cytosol] + H2O [cytosol] + Molybdate [extracellular space] => ADP [cytosol] + H+ [cytosol] + Molybdate [cytosol] + Phosphate [cytosol]
   Genes: k141_36_8 or k141_43_3 or k141_45_22 or (k141_134_211 and k141_255_7)

155. T06232b (MOBDabc_rev), EC 3.6.3.29
   ATP [cytosol] + H2O [cytosol] + Molybdate [cytosol] => ADP [cytosol] + H+ [cytosol] + Molybdate [extracellular space] + Phosphate [cytosol]
   Genes: k141_134_211 and k141_255_7

156. Nickel transport via ABC system (NIabc), EC 3.6.3.24
   ATP [cytosol] + H2O [cytosol] + Nickel [extracellular space] => ADP [cytosol] + H+ [cytosol] + Nickel [cytosol] + Phosphate [cytosol]
   Genes: k141_139_119 or k141_247_37 or (k141_139_88 and k141_139_89 and k141_247_11) or (k141_247_11 and k141_247_12 and k141_247_14)

157. Nickel transport in/out via permease(noH+) (NIt5)
   Nickel [cytosol] <=> Nickel [extracellular space]

158. D-ribose transport via ABC system (RIBabc), EC 3.6.3.17
   ATP [cytosol] + H2O [cytosol] + D-Ribose [extracellular space] => ADP [cytosol] + H+ [cytosol] + Phosphate [cytosol] + D-Ribose [cytosol]
   Genes: (k141_247_139 and k141_247_140) or (k141_247_139 and k141_247_141) or (k141_36_7 and k141_45_21) or (k141_134_338 and k141_248_36 and k141_41_9) or (k141_247_138 and k141_247_139 and k141_247_140) or (k141_247_138 and k141_247_139 and k141_247_141) or (k141_247_4 and k141_36_7 and k141_41_9 and k141_43_20)

159. D ribose transport out via ABC system (RIBabc1)
   ATP [cytosol] + H2O [cytosol] + D-Ribose [cytosol] => ADP [cytosol] + H+ [cytosol] + Phosphate [cytosol] + D-Ribose [extracellular space]
   Genes: k141_247_138 and k141_247_139 and k141_247_141